iNovo_hypo_demeth_2022 (GLBRC/iNovo): Exchange and demand reactions
Organism: an organism or community that the file does not name
33 reactions.

Boundary reactions, extracellular space, both ways: Fe2+; Ammonia; Orthophosphate; Sulfate; dihydrogen; water; Oxygen.
Boundary reactions, extracellular space, enters the system: D-glucose; p-Hydroxybenzoic acid; syringic acid; Syringaldehyde; vanillic acid; protocatechuic acid; Vanillin; ferulic acid; G-diketone; S-diketone; exSS-GGE; exSR-GGE; exRS-GGE; exRR-GGE.
Boundary reactions, cytosol, leaves the system: formaldehyde; Formate; acetate; CoA; Generic fatty acid; Methanol; Adenosine 3',5'-bisphosphate;; Carbon dioxide; 5'-Deoxyadenosine; S-Adenosyl-4-methylthio-2-oxobutanoate; Glycolaldehyde; Nicotinamide.